One subsystem of JX_bin_5_pep (JianfengLiu1/Biohydrogen_GEMs_iMeta), a genome-scale metabolic model of an organism or community that the file does not name: 29 reactions and 7 genes.
The model file names no subsystems; reactions are grouped by the subsystem or pathway that their identifiers have in BiGG, VMH, KEGG or MetaCyc, so a group may be only a fragment of its pathway.

reaction | equation | compartment | EC | gene rule | PMID
Aminopeptidase | Gly asn L + H2O <-> L-Asparagine + Glycine | cytosol | - | JX_bin_5_GM000345 | -
Aminopeptidase | Gly asp L + H2O <-> L-Aspartate + Glycine | cytosol | - | JX_bin_5_GM000345 | -
Aminopeptidase | Ala L asp L + H2O <-> L-Alanine + L-Aspartate | cytosol | - | JX_bin_5_GM000345 | -
Aminopeptidase | Ala-Gln + H2O <-> L-Alanine + L-Glutamine | cytosol | - | JX_bin_5_GM000345 | -
Aminopeptidase | H2O + H+ + Met L ala L C8H16N2O3S <-> L-Alanine + L-Methionine | cytosol | - | JX_bin_5_GM000345 | -
Aminopeptidase | Ala-L-Thr-L + H2O <-> L-Alanine + L-Threonine | cytosol | - | JX_bin_5_GM000345 | -
Aminopeptidase | L-alanylglycine + H2O <-> L-Alanine + Glycine | cytosol | - | JX_bin_5_GM000345 | -
Aminopeptidase | Ala L glu L + H2O <-> L-Alanine + L-Glutamate | cytosol | - | JX_bin_5_GM000345 | -
Aminopeptidase | Ala-Leu + H2O <-> L-Alanine + L-Leucine | cytosol | - | JX_bin_5_GM000345 | -
Aminopeptidase | Ala-His + H2O <-> L-Alanine + L-Histidine | cytosol | - | JX_bin_5_GM000345 | -
Gly-Leu aminopeptidase | Gly-Leu + H2O <-> Glycine + L-Leucine + H+ | cytosol | - | JX_bin_5_GM000345 | -
Aminopeptidase | Gly-Gln + H2O <-> L-Glutamine + Glycine | cytosol | - | JX_bin_5_GM000345 | -
Carbamoyl-phosphate synthase (glutamine-hydrolysing) | 2 ATP + L-Glutamine + H2O + Bicarbonate -> 2 ADP + Carbamoyl phosphate + L-Glutamate + 2 H+ + Phosphate | cytosol | - | JX_bin_5_GM000487 and JX_bin_5_GM000488 | -
Aminopeptidase | Gly glu L + H2O <-> L-Glutamate + Glycine | cytosol | - | JX_bin_5_GM000345 | -
Ornithine transacetylase | N2-Acetyl-L-ornithine + L-Glutamate <-> N-Acetyl-L-glutamate + Ornithine | cytosol | 2.3.1.35 | JX_bin_5_GM000682 | -
Aminopeptidase | Gly-Met + H2O <-> Glycine + L-Methionine | cytosol | - | JX_bin_5_GM000345 | -
Gly-Cys aminopeptidase | Gly-Cys + H2O <-> L-Cysteine + Glycine + H+ | cytosol | - | JX_bin_5_GM000345 | -
Gly-Phe aminopeptidase | Gly-Phe + H2O <-> Glycine + L-Phenylalanine + H+ | cytosol | - | JX_bin_5_GM000345 | -
Gly-Try aminopeptidase | Gly-Tyr + H2O <-> Glycine + L-Tyrosine + H+ | cytosol | - | JX_bin_5_GM000345 | -
Pyridoxal-5-phosphate synthase | Glyceraldehyde 3-phosphate + L-Glutamine + Alpha-D-Ribose 5-phosphate -> L-Glutamate + 3 H2O + H+ + Phosphate + Pyridoxal 5'-phosphate | cytosol | - | JX_bin_5_GM001625 | -
Pyridoxal-5-phosphate synthase | Glyceraldehyde 3-phosphate + L-Glutamine + D-Ribulose 5-phosphate -> L-Glutamate + 3 H2O + H+ + Phosphate + Pyridoxal 5'-phosphate | cytosol | - | JX_bin_5_GM001625 | -
Phospho-threonine phosphatase | H2O + L-Threonine O-3-phosphate <-> Phosphate + L-Threonine | cytosol | - | JX_bin_5_GM001899 | -
Aminopeptidase | Gly pro L C7H12N2O3 + H2O -> Glycine + H+ + L-Proline | cytosol | - | JX_bin_5_GM000345 | -
Aminopeptidase | H2O + Proline-histidine-glutamine tripeptide -> L-Glutamate + L-Histidine + L-Proline | cytosol | - | JX_bin_5_GM000345 | -
Aminopeptidase | H2O + Lysine-glutamine-glycine tripeptide -> L-Glutamate + Glycine + L-Lysine | cytosol | - | JX_bin_5_GM000345 | -
Aminopeptidase | Glycine-glycine-glutamine tripeptide + H2O -> L-Glutamine + 2 Glycine | cytosol | - | JX_bin_5_GM000345 | -
Aminopeptidase | H2O + Serine-glutamine-glycine tripeptide -> L-Glutamate + Glycine + L-Serine | cytosol | - | JX_bin_5_GM000345 | -
Histidinol-phosphatase | H2O + L-Histidinol phosphate -> L-Histidinol + Phosphate | cytosol | - | JX_bin_5_GM001001 | -
Homoserine kinase | ATP + L-Homoserine -> ADP + O-Phospho-L-homoserine + H+ | cytosol | - | - | -

Subsystem: Amino Acid Metabolism